Phenylalanine metabolism in Escherichia coli MA6
Subsystem of AGORA2 Escherichia coli MA6, a genome-scale metabolic model of Escherichia coli MA6, version 2.01. It holds 33 reactions and 36 genes.

reaction | equation | compartment | EC | gene rule | PMID
3HCINNMH: 3-hydroxycinnamate hydroxylase | 3-hydroxycinnamic acid + H+ + NADH + O2 → 2,3-dihydroxicinnamic acid + H2O + NAD+ | cytosol | 1.14.13.- | BE28_RS21570 | -
DHCINDO: 2,3-dihydroxycinnamate 1,2-dioxygenase | 2,3-dihydroxicinnamic acid + O2 → H+ + 2-hydroxy-6-ketononatrienedioate | cytosol | 1.13.11.16 | BE28_RS21565 | -
HKNTDH: 2-hydroxy-6-ketononotrienedioate hydrolase | H2O + 2-hydroxy-6-ketononatrienedioate → Fumarate + H+ + 2-Oxopent-4-enoate | cytosol | 3.7.1.14 | BE28_RS21560 | -
OP4ENH: 2-oxopent-4-enoate hydratase | H2O + 2-Oxopent-4-enoate → 4-Hydroxy-2-oxopentanoate | cytosol | 4.2.1.80 | BE28_RS21555 or WP_000160723.1 | -
HOPNTAL: 4-hydroxy-2-oxopentanoate aldolase | 4-Hydroxy-2-oxopentanoate → Acetaldehyde + Pyruvate | cytosol | 4.1.3.39 | (BE28_RS21545 or WP_001013510.1) or (BE28_RS21545 or WP_001013510.1) | -
3HPPPNH: 3-(3-hydroxy-phenyl)propionate hydroxylase | 3-(3-hydroxy-phenyl)propionate + H+ + NADH + O2 → 3-(2,3-Dihydroxyphenyl)propanoate + H2O + NAD+ | cytosol | 1.14.13.- | BE28_RS21570 | -
HPPPNDO: 2,3-dihydroxypheylpropionate 1,2-dioxygenase | 3-(2,3-Dihydroxyphenyl)propanoate + O2 → H+ + 2-Hydroxy-6-oxonona-2,4-diene-1,9-dioate | cytosol | 1.13.11.16 | BE28_RS21565 | -
HKNDDH: 2-hydroxy-6-ketonona-2,4-dienedioic acid hydrolase | H2O + 2-Hydroxy-6-oxonona-2,4-diene-1,9-dioate → H+ + 2-Oxopent-4-enoate + Succinate | cytosol | 3.7.1.- | BE28_RS21560 | -
DDPA: 3-deoxy-D-arabino-heptulosonate 7-phosphate synthetase | D-Erythrose 4-phosphate + H2O + Phosphoenolpyruvate → 2-Dehydro-3-deoxy-D-arabino-heptonate 7-phosphate + phosphate | cytosol | 4.1.2.15 | (BE28_RS07975 or BE28_RS19645 or BE28_RS12975) and unknown genes | -
DHQS: 3-dehydroquinate synthase | 2-Dehydro-3-deoxy-D-arabino-heptonate 7-phosphate → 3-Dehydroquinate + phosphate | cytosol | 4.2.3.4 | BE28_RS04275 or WP_000439863.1 | -
DHQTi: 3-dehydroquinate dehydratase, irreversible | 3-Dehydroquinate → 3-Dehydroshikimate + H2O | cytosol | 4.2.1.10 | BE28_RS13040 | -
SHK3Dr: shikimate dehydrogenase | 3-Dehydroshikimate + H+ + NADPH ⇌ NADP+ + Shikimate | cytosol | 1.1.1.25 | BE28_RS04695 or BE28_RS13045 or WP_000451254.1 or WP_000383479.1 | -
SHK3OR: shikimate:NAD+ 3-oxidoreductase | NAD+ + Shikimate ⇌ 3-Dehydroshikimate + H+ + NADH | cytosol | - | WP_000383479.1 | -
SHKK: shikimate kinase | ATP + Shikimate → ADP + H+ + Shikimate 5-phosphate | cytosol | 2.7.1.71 | 1005557.3.4515_1.peg | -
PSCVT: 3-phosphoshikimate 1-carboxyvinyltransferase | Phosphoenolpyruvate + Shikimate 5-phosphate ⇌ 5-O-(1-Carboxyvinyl)-3-phosphoshikimate + phosphate | cytosol | 2.5.1.19 | 1005557.3.1469_6.peg | -
CHORS: chorismate synthase | 5-O-(1-Carboxyvinyl)-3-phosphoshikimate → chorismate + phosphate | cytosol | 4.2.3.5 | 1005557.3.3431.peg | -
CHORM: chorismate mutase | chorismate → Prephenate | cytosol | 5.4.99.5 | 1005557.3.3693_10_13.peg or 1005557.3.3694_10_23.peg | -
LAGAT: L-arogenate aminotransferase | L-Arogenate + 2-Oxoglutarate ⇌ L-glutamate + Prephenate | cytosol | - | BE28_RS05630 or WP_001303670.1 | -
PHETA1: Phenylalanine Transaminase | 2-Oxoglutarate + L-phenylalanine ⇌ L-glutamate + keto-phenylpyruvate | cytosol | 2.6.1.1, 2.6.1.42, 2.6.1.5, 2.6.1.57, 2.6.1.58, 2.6.1.9 | 1005557.3.1489_16_21.peg or 1005557.3.1489_16_21.peg or 1005557.3.3076_20.peg or 1005557.3.5321_16.peg | -
LARGNAT: L-arogenate:2-oxoglutarate aminotransferase | L-Arogenate + Oxaloacetate ⇌ L-aspartate + Prephenate | cytosol | 2.6.1.57 | 1005557.3.1489_16_21.peg or 1005557.3.1489_16_21.peg or 1005557.3.3076_20.peg or 1005557.3.5321_16.peg | -
PPNDH: prephenate dehydratase | H+ + Prephenate → CO2 + H2O + keto-phenylpyruvate | cytosol | 4.2.1.51 | 1005557.3.3693_10_13.peg | -
QUI3OR: L-quinate:NADP+ 3-oxidoreductase | NADP+ + Quinate ⇌ 3-Dehydroquinate + H+ + NADPH | cytosol | - | WP_000383479.1 | -
QUI5OR: Quinate:NAD+ 5-oxidoreductase | NAD+ + Quinate ⇌ 3-Dehydroquinate + H+ + NADH | cytosol | - | WP_000383479.1 | -
MELTOX: Melilotate 3-monooxygenase | H+ + Melilotate + NADH + O2 → 3-(2,3-Dihydroxyphenyl)propanoate + H2O + NAD+ | cytosol | 1.14.13.4 | BE28_RS21570 | -
PACCOAL: Phenylacetate Coenzyme A Ligase | ATP + CoA + phenylacetate → AMP + phenylacetyl-CoA(4-) + Diphosphate | cytosol | 6.2.1.30 | - | -
PHACOAO: predicted multicomponent oxygenase/reductase subunit for phenylacetic acid degradation | H2O + O2 + phenylacetyl-CoA(4-) → cis-dihydrodiol derivative of phenylacetyl-CoA | cytosol | 1.14.13.149 | - | -
KACOAT2: Beta-ketoadipyl-CoA thiolase | CoA + cis-dihydrodiol derivative of phenylacetyl-CoA + H2O → Acetyl-CoA + 3-hydroxyadipyl-CoA | cytosol | 2.3.1.16 | - | -
PHYCBOXL: L-Phenylalanine Carboxy-Lyase | H+ + L-phenylalanine → CO2 + 2-phenylethanamine | cytosol | 4.1.1.28, 4.1.1.53 | BE28_RS01125 or WP_001005582.1 | -
PPPNDO: Phenylpropanoate Dioxygenase | H+ + NADH + O2 + Phenylpropanoate → cis-3-(3-carboxyethyl)-3,5-cyclohexadiene-1,2-diol + NAD+ | cytosol | 1.14.12.19 | BE28_RS08255 or BE28_RS08250 or (BE28_RS08240 and BE28_RS0127790) | -
DHPPD: 2,3-dihydroxyphenylpropionate dehydrogenase | cis-3-(3-carboxyethyl)-3,5-cyclohexadiene-1,2-diol + NAD+ → 3-(2,3-Dihydroxyphenyl)propanoate + H+ + NADH | cytosol | 1.3.1.87 | BE28_RS08245 | -
PhAL: L-Phenylalanine ammonia-lyase | L-phenylalanine ⇌ trans-Cinnamate + Ammonium | cytosol | - | BE28_RS29795 or WP_001301840.1 | -
CINNDO: Cinnamate dioxygenase | trans-Cinnamate + H+ + NADH + O2 → cis-3-(3-carboxyethenyl)-3,5-cyclohexadiene-1,2-diol + NAD+ | cytosol | 1.14.12.19, 1.14.12.- | BE28_RS08255 or BE28_RS08250 | -
DHCIND: 2,3-dihydroxycinnamate dehydrogenase | cis-3-(3-carboxyethenyl)-3,5-cyclohexadiene-1,2-diol + NAD+ → 2,3-dihydroxicinnamic acid + H+ + NADH | cytosol | 1.3.1.87 | BE28_RS08245 | -